Weissella_cibaria (ChildrenGutMicrobialGEMs): Alanine, aspartate and glutamate metabolism
Organism: Weissella cibaria
9 reactions.

reaction | equation | compartment | EC | gene rule | PMID
L-Asparagine amidohydrolase | H2O + L-Asparagine <-> L-Aspartate + NH3 | cyrosol | 3.5.1.1 | - | -
L-Aspartate:2-oxoglutarate aminotransferase | L-Aspartate + 2-Oxoglutarate <-> L-Glutamate + Oxaloacetate | cyrosol | 2.6.1.1 | - | -
L-Glutamate:ammonia ligase (ADP-forming) | ATP + L-Glutamate + NH3 -> H+ + ADP + Phosphate + L-Glutamine | cyrosol | 6.3.1.2 | - | -
L-Glutamine:D-fructose-6-phosphate aminotransferase (hexose | D-fructose-6-phosphate + L-Glutamine <-> L-Glutamate + D-Glucosamine phosphate | cyrosol | 2.6.1.16 | - | -
L-glutamate:NAD+ oxidoreductase (transaminating) | NAD + 2 L-Glutamate -> H+ + NADH + L-Glutamine + 2-Oxoglutarate | cyrosol | 1.4.1.14 | unknown gene | -
L-Glutamate:NADP+ oxidoreductase (transaminating) | NADP + 2 L-Glutamate -> H+ + NADPH + L-Glutamine + 2-Oxoglutarate | cyrosol | 1.4.1.13 | unknown gene | -
L-Citrulline:L-aspartate ligase (AMP-forming) | ATP + L-Aspartate + Citrulline <-> PPi + L-Argininosuccinate + AMP | cyrosol | 6.3.4.5 | - | -
N-(L-Argininosuccinate) arginie-lyase | L-Argininosuccinate <-> Fumarate + L-Arginine | cyrosol | 4.3.2.1 | - | -
L-Aspartate ammonia-lyase | L-Aspartate -> Fumarate + NH3 | cyrosol | 3.5.1.38 | unknown gene | -